AGORA2 Escherichia coli KTE72: Tyrosine metabolism
Organism: Escherichia coli KTE72
9 reactions and 23 genes.

1. 3, 4-Dihydroxyphenylethyleneglycol:NAD+ Oxidoreductase (34DHOXPEGOX), EC 1.1.1.1
   3,4-Dihydroxymandelaldehyde + H+ + NADH <-> 3,4-Dihydroxyphenylethyleneglycol + NAD+  (cytosol)
   Genes: A1UG_RS01995 or WP_001058819.1 or A1UG_RS17850 or A1UG_RS19280 or WP_000737378.1 or WP_000234751.1 or WP_001519241.1 or A1UG_RS14560 or A1UG_RS13690 or A1UG_RS00490 or A1UG_RS21065

2. Arogenate dehydrogenase (NAD+) (L_AROND), EC 1.3.1.43
   L-Arogenate + NAD+ <-> CO2 + NADH + L-tyrosine  (cytosol)
   Genes: 1182679.3.3024_10_23.peg

3. 2-iminoacetate synthase (2IMZS)
   S-Adenosyl-L-methionine + NADPH + L-tyrosine <-> 5-Deoxyadenosine + H+ + Iminoglycine + L-methionine + NADP+ + p-Cresol  (cytosol)
   Genes: 1182679.3.4524.peg

4. Tyrosine Transaminase (TYRTA), EC 2.6.1.1, 2.6.1.5, 2.6.1.57, 2.6.1.9
   2-Oxoglutarate + L-tyrosine <-> 3-(4-hydroxyphenyl)pyruvate + L-glutamate  (cytosol)
   Genes: 1182679.3.1076_21.peg or 1182679.3.2266_20.peg or 1182679.3.385_21.peg or 1182679.3.4651_16.peg or 1182679.3.5016_21.peg or 1182679.3.980_21.peg

5. 4-Hydroxyphenylpyruvate:Oxygen Oxidoreductase (34HPPOR), EC 1.13.11.27
   3-(4-hydroxyphenyl)pyruvate + O2 -> CO2 + homogentisate  (cytosol)
   Genes: A1UG_RS21360 or A1UG_RS21360

6. 4-Hydroxyphenylpyruvate:oxygen oxidoreductase (decarboxylating) (34HPPORdc)
   2 3-(4-hydroxyphenyl)pyruvate + O2 -> 2 4-hydroxyphenylacetate + 2 CO2  (cytosol)
   Genes: WP_000815373.1

7. 3-Maleylpyruvate cis-trans-isomerase (MPTI)
   Maleylpyruvate <-> 3-Fumarylpyruvate  (cytosol)
   Genes: WP_000861339.1

8. prephenate dehydrogenase (PPND), EC 1.3.1.12
   NAD+ + Prephenate -> 3-(4-hydroxyphenyl)pyruvate + CO2 + NADH  (cytosol)
   Genes: 1182679.3.3024_10_23.peg

9. PrephenateNADP+ oxidoreductase(decarboxylating) (PPND2), EC 1.3.1.13
   NADP+ + Prephenate -> 3-(4-hydroxyphenyl)pyruvate + CO2 + NADPH  (cytosol)
   Genes: A1UG_RS07125